Fatty acid elongation in Ligilactobacillus salivarius
Subsystem of Lactobacillus salivarius strain NCIMB8817 (Tjmoutinho/Lactobacillus), a genome-scale metabolic model of Ligilactobacillus salivarius. It holds 7 reactions and 1 gene.
The model file names no subsystems; reactions are grouped by the subsystem or pathway that their identifiers have in BiGG, VMH, KEGG or MetaCyc, so a group may be only a fragment of its pathway.

1. (S)-3-Hydroxyhexadecanoyl-CoA:NAD+ oxidoreductase (rxn03239_c), EC 1.1.1.211, 1.1.1.35
   NAD + (S)-3-Hydroxyhexadecanoyl-CoA <-> NADH + H+ + 3-Oxopalmitoyl-CoA  (cytosol)
   Genes: 1624__SBML_DOTISBML_DOT__peg_._736 or 1624__SBML_DOTISBML_DOT__peg_._736

2. (S)-3-Hydroxytetradecanoyl-CoA:NAD+ oxidoreductase (rxn06777_c), EC 1.1.1.211, 1.1.1.35
   NAD + (S)-3-Hydroxytetradecanoyl-CoA <-> NADH + H+ + 3-Oxotetradecanoyl-CoA  (cytosol)
   Genes: 1624__SBML_DOTISBML_DOT__peg_._736 or 1624__SBML_DOTISBML_DOT__peg_._736

3. (S)-Hydroxydecanoyl-CoA:NAD+ oxidoreductase (rxn03244_c), EC 1.1.1.211, 1.1.1.35
   NAD + (S)-Hydroxydecanoyl-CoA <-> NADH + H+ + 3-Oxodecanoyl-CoA  (cytosol)
   Genes: 1624__SBML_DOTISBML_DOT__peg_._736 or 1624__SBML_DOTISBML_DOT__peg_._736

4. (3S)-3-Hydroxyacyl-CoA:NAD+ oxidoreductase (rxn06037_c), EC 1.1.1.-, 1.1.1.211, 1.1.1.35
   NAD + (S)-3-Hydroxyacyl-CoA <-> NADH + H+ + 3-Oxoacyl-CoA  (cytosol)
   Genes: 1624__SBML_DOTISBML_DOT__peg_._736

5. (S)-Hydroxyhexanoyl-CoA:NAD+ oxidoreductase (rxn03249_c), EC 1.1.1.211, 1.1.1.35
   NAD + (S)-Hydroxyhexanoyl-CoA <-> NADH + H+ + 3-Oxohexanoyl-CoA  (cytosol)
   Genes: 1624__SBML_DOTISBML_DOT__peg_._736 or 1624__SBML_DOTISBML_DOT__peg_._736

6. (S)-3-Hydroxydodecanoyl-CoA:NAD+ oxidoreductase (rxn03242_c), EC 1.1.1.211, 1.1.1.35
   NAD + (S)-3-Hydroxydodecanoyl-CoA <-> NADH + H+ + 3-Oxododecanoyl-CoA  (cytosol)
   Genes: 1624__SBML_DOTISBML_DOT__peg_._736 or 1624__SBML_DOTISBML_DOT__peg_._736

7. (S)-Hydroxyoctanoyl-CoA:NAD+ oxidoreductase (rxn03246_c), EC 1.1.1.211, 1.1.1.35
   NAD + (S)-Hydroxyoctanoyl-CoA <-> NADH + H+ + 3-Oxooctanoyl-CoA  (cytosol)
   Genes: 1624__SBML_DOTISBML_DOT__peg_._736 or 1624__SBML_DOTISBML_DOT__peg_._736